Citrate cycle (TCA cycle) rn00640 Propanoate metabolism rn00720 Carbon fixation pathways in prokaryotes rn01100 Metabolic pathways rn01110 Biosynthesis of secondary metabolites rn01120 Microbial metabolism in diverse environments rn01200 Carbon metabolism MODULE M00009 Citrate cycle (TCA cycle, Krebs cycle) M00011 Citrate cycle, second carbon oxidation, 2-oxoglutarate => oxaloacetate M00173 Reductive citrate cycle (Arnon-Buchanan cycle) M00374 Dicarboxylate-hydroxybutyrate cycle M00620 Incomplete reductive citrate cycle, acetyl-CoA => oxoglutarate in an organism or community that the file does not name
Subsystem of combined_model_with_databases_subs (diCenzo-Lab/011_2023_Soybean_FBA), a genome-scale metabolic model of an organism or community that the file does not name. It holds 3 reactions and 14 genes.

1. Shoot R SUCCCOASYN-RXN m
   Shoot_MNXM12 + Shoot_MNXM25 + Shoot_MNXM3 <-> Shoot_MNXM7 + Shoot_MNXM92 + Shoot_MNXM9  (mitochondrion)
   Genes: Shoot_GN7V-46446 or Shoot_GN7V-46353 or Shoot_GN7V-63451 or Shoot_GN7V-42688 or Shoot_GN7V-64990 or Shoot_GN7V-66676

2. Root R SUCCCOASYN-RXN m
   Root_MNXM12 + Root_MNXM25 + Root_MNXM3 <-> Root_MNXM7 + Root_MNXM92 + Root_MNXM9  (mitochondrion)
   Genes: Root_GN7V-46446 or Root_GN7V-46353 or Root_GN7V-63451 or Root_GN7V-42688 or Root_GN7V-64990 or Root_GN7V-66676

3. Bacteroid_SUCOAS
   Bacteroid_MNXM7 + Bacteroid_MNXM92 + Bacteroid_MNXM9 -> Bacteroid_MNXM12 + Bacteroid_MNXM25 + Bacteroid_MNXM3  (cytosol)
   Genes: Bacteroid_bll0453 and Bacteroid_bll0455

Genes: Shoot_GN7V-46446, Shoot_GN7V-46353, Shoot_GN7V-63451, Shoot_GN7V-42688, Shoot_GN7V-64990, Shoot_GN7V-66676, Root_GN7V-46446, Root_GN7V-46353, Root_GN7V-63451, Root_GN7V-42688, Root_GN7V-64990, Root_GN7V-66676, Bacteroid_bll0453, Bacteroid_bll0455